One subsystem of bin_216 (David-Lee86/min-com-choc), a genome-scale metabolic model of an organism or community that the file does not name: 3 reactions and 3 genes.

reaction | equation | compartment | EC | gene rule | PMID
glycerol transport in/out via diffusion reversible | glycerol [extracellular] -> glycerol [cytosol] | several | - | - | -
ATP:glycerol 3-phosphotransferase | glycerol + ATP -> H+ + sn-glycerol 3-phosphate + ADP | cytosol | - | bin_216_contig4_205492_206997_+ | -
DL-glycerol 3-phosphate oxidase (misleading) | an electron-transfer quinone + sn-glycerol 3-phosphate -> an electron-transfer quinol + glycerone phosphate | cytosol | - | (bin_216_contig4_207581_208696_+) or (bin_216_contig4_207018_207611_+) | -

Subsystem: glycerol degradation I